Cardiolipin Biosynthesis CL(22:5(7Z,10Z,13Z,16Z,19Z)/14:0/16:1(9Z)/18:1(9Z)) (SMP0308496)

Organism: Mus musculus
Category: Metabolite Pathway / Metabolic

Summary
Cardiolipin (CL) is an important component of the inner mitochondrial membrane where it constitutes about 20% of the total lipid composition. It is essential for the optimal function of numerous enzymes that are involved in mitochondrial energy metabolism (Wikipedia). Cardiolipin biosynthesis occurs mainly in the mitochondria, but there also exists an alternative synthesis route for CDP-diacylglycerol that takes place in the endoplasmic reticulum. This second route may supplement this pathway. All membrane-localized enzymes are coloured dark green in the image. First, dihydroxyacetone phosphate (or glycerone phosphate) from glycolysis is used by the cytosolic enzyme glycerol-3-phosphate dehydrogenase [NAD(+)] to synthesize sn-glycerol 3-phosphate. Second, the mitochondrial outer membrane enzyme glycerol-3-phosphate acyltransferase esterifies an acyl-group to the sn-1 position of sn-glycerol 3-phosphate to form 1-acyl-sn-glycerol 3-phosphate (lysophosphatidic acid or LPA). Third, the enzyme 1-acyl-sn-glycerol-3-phosphate acyltransferase converts LPA into phosphatidic acid (PA or 1,2-diacyl-sn-glycerol 3-phosphate) by esterifying an acyl-group to the sn-2 position of the glycerol backbone. PA is then transferred to the inner mitochondrial membrane to continue cardiolipin synthesis. Fourth, magnesium-dependent phosphatidate cytidylyltransferase catalyzes the conversion of PA into CDP-diacylglycerol. Fifth, CDP-diacylglycerol--glycerol-3-phosphate 3-phosphatidyltransferase synthesizes phosphatidylglycerophosphate (PGP). Sixth, phosphatidylglycerophosphatase and protein-tyrosine phosphatase dephosphorylates PGP to form phosphatidylglycerol (PG). Last, cardiolipin synthase catalyzes the synthesis of cardiolipin by transferring a phosphatidyl group from a second CDP-diacylglycerol to PG. It requires a divalent metal cation cofactor.

References
PMID 3027100, PMID 3755721, PMID 3015943, PMID 1721057, PMID 16682971, PMID 16141072